One subsystem of Model Exported from COBRA Toolbox (hongzhonglu/yeast_GEM_multi_omics_analysis), a genome-scale metabolic model of Saccharomyces cerevisiae S288C: 125 reactions and 21 genes.

1. choline phosphate cytididyltransferase
   choline phosphate + CTP + H+ → CDP-choline + diphosphate  (cytoplasm)
   Genes: PCT1

2. glycerol-3-phosphate dehydrogenase (fad)
   FAD + glycerol 3-phosphate + H+ → dihydroxyacetone phosphate + FADH2  (cytoplasm)
   Genes: GUT2
   Note: model.S(606,384) curated (PR #222)

3. glycerol-3-phosphate dehydrogenase (NAD)
   dihydroxyacetone phosphate + H+ + NADH → glycerol 3-phosphate + NAD  (cytoplasm)
   Genes: GPD1 or GPD2

4. CDP-diacylglycerol synthase (1-16:0, 2-16:1), ER membrane
   H+ + phosphatidate (1-16:0, 2-16:1) + CTP ⇌ diphosphate + CDP-diacylglycerol (1-16:0, 2-16:1)  (cytoplasm)
   Genes: CDS1

5. PS synthase (1-16:0, 2-16:1), ER membrane
   CDP-diacylglycerol (1-16:0, 2-16:1) + L-serine → 2 H+ + CMP + phosphatidyl-L-serine (1-16:0, 2-16:1)  (cytoplasm)
   Genes: CHO1
   Note: model.S(1281,1138) curated (PR #222)

6. CDP-diacylglycerol synthase (1-16:1, 2-16:1), ER membrane
   H+ + phosphatidate (1-16:1, 2-16:1) + CTP ⇌ diphosphate + CDP-diacylglycerol (1-16:1, 2-16:1)  (cytoplasm)
   Genes: CDS1

7. PS synthase (1-16:1, 2-16:1), ER membrane
   CDP-diacylglycerol (1-16:1, 2-16:1) + L-serine → 2 H+ + CMP + phosphatidyl-L-serine (1-16:1, 2-16:1)  (cytoplasm)
   Genes: CHO1
   Note: model.S(1281,1139) curated (PR #222)

8. CDP-diacylglycerol synthase (1-18:0, 2-16:1), ER membrane
   H+ + phosphatidate (1-18:0, 2-16:1) + CTP ⇌ diphosphate + CDP-diacylglycerol (1-18:0, 2-16:1)  (cytoplasm)
   Genes: CDS1

9. PS synthase (1-18:0, 2-16:1), ER membrane
   CDP-diacylglycerol (1-18:0, 2-16:1) + L-serine → 2 H+ + CMP + phosphatidyl-L-serine (1-18:0, 2-16:1)  (cytoplasm)
   Genes: CHO1
   Note: model.S(1281,1140) curated (PR #222)

10. CDP-diacylglycerol synthase (1-18:1, 2-16:1), ER membrane
   H+ + phosphatidate (1-18:1, 2-16:1) + CTP ⇌ diphosphate + CDP-diacylglycerol (1-18:1, 2-16:1)  (cytoplasm)
   Genes: CDS1

11. PS synthase (1-18:1, 2-16:1), ER membrane
   CDP-diacylglycerol (1-18:1, 2-16:1) + L-serine → 2 H+ + CMP + phosphatidyl-L-serine (1-18:1, 2-16:1)  (cytoplasm)
   Genes: CHO1
   Note: model.S(1281,1141) curated (PR #222)

12. CDP-diacylglycerol synthase (1-16:0, 2-18:1), ER membrane
   H+ + phosphatidate (1-16:0, 2-18:1) + CTP ⇌ diphosphate + CDP-diacylglycerol (1-16:0, 2-18:1)  (cytoplasm)
   Genes: CDS1

13. PS synthase (1-16:0, 2-18:1), ER membrane
   CDP-diacylglycerol (1-16:0, 2-18:1) + L-serine → 2 H+ + CMP + phosphatidyl-L-serine (1-16:0, 2-18:1)  (cytoplasm)
   Genes: CHO1
   Note: model.S(1281,1142) curated (PR #222)

14. CDP-diacylglycerol synthase (1-18:1, 2-18:1), ER membrane
   H+ + phosphatidate (1-18:1, 2-18:1) + CTP ⇌ diphosphate + CDP-diacylglycerol (1-18:1, 2-18:1)  (cytoplasm)
   Genes: CDS1

15. PS synthase (1-18:1, 2-18:1), ER membrane
   CDP-diacylglycerol (1-18:1, 2-18:1) + L-serine → 2 H+ + CMP + phosphatidyl-L-serine (1-18:1, 2-18:1)  (cytoplasm)
   Genes: CHO1
   Note: model.S(1281,1145) curated (PR #222)

16. CDP-diacylglycerol synthase (1-16:0, 2-16:1), mitochondrial membrane
   phosphatidate (1-16:0, 2-16:1) + CTP + H+ ⇌ diphosphate + CDP-diacylglycerol (1-16:0, 2-16:1)  (cytoplasm)
   Genes: CDS1

17. CDP-diacylglycerol synthase (1-16:0, 2-18:1), mitochondrial membrane
   CTP + H+ + phosphatidate (1-16:0, 2-18:1) ⇌ diphosphate + CDP-diacylglycerol (1-16:0, 2-18:1)  (cytoplasm)
   Genes: CDS1

18. CL synthase (1-16:0, 2-18:1, 3-16:0, 4-18:1), mitochondrial membrane
   CDP-diacylglycerol (1-16:0, 2-18:1) + phosphatidylglycerol (1-16:0, 2-18:1) → 2 H+ + CMP + cardiolipin (1-16:0, 2-18:1, 3-16:0, 4-18:1)  (cytoplasm)
   Genes: CRD1
   Note: model.S(1588,1268) curated (PR #222)

19. CL (1-16:0, 2-18:1, 3-16:0, 4-18:1) phospholipase (1-position), mitochondrial membrane
   H2O + cardiolipin (1-16:0, 2-18:1, 3-16:0, 4-18:1) → H+ + palmitate + monolysocardiolipin (2-18:1, 3-16:0, 4-18:1)  (cytoplasm)
   Genes: CLD1

20. MLCL (2-18:1, 3-16:0, 4-18:1):PC (1-18:1, 2-16:1) acyltransferase, mitochondrial membrane
   monolysocardiolipin (2-18:1, 3-16:0, 4-18:1) + phosphatidylcholine (1-18:1, 2-16:1) ⇌ cardiolipin (1-16:1, 2-18:1, 3-16:0, 4-18:1) + 1-acylglycerophosphocholine (18:1)  (cytoplasm)
   Genes: TAZ1

21. MLCL (2-16:1, 3-16:1, 4-16:1):PC (1-18:1, 2-18:1) acyltransferase, mitochondrial membrane
   monolysocardiolipin (2-16:1, 3-16:1, 4-16:1) + phosphatidylcholine (1-18:1, 2-18:1) ⇌ cardiolipin (1-18:1, 2-16:1, 3-16:1, 4-16:1) + 1-acylglycerophosphocholine (18:1)  (cytoplasm)
   Genes: TAZ1

22. MLCL (2-16:1, 3-18:0, 4-16:1):PC (1-18:1, 2-18:1) acyltransferase, mitochondrial membrane
   monolysocardiolipin (2-16:1, 3-18:0, 4-16:1) + phosphatidylcholine (1-18:1, 2-18:1) ⇌ cardiolipin (1-18:1, 2-16:1, 3-18:0, 4-16:1) + 1-acylglycerophosphocholine (18:1)  (cytoplasm)
   Genes: TAZ1

23. lysoPC acyltransferase (1-18:1, 2-16:1), mitochondrial membrane
   1-acylglycerophosphocholine (18:1) + palmitoleoyl-CoA(4-) → phosphatidylcholine (1-18:1, 2-16:1) + CoA  (cytoplasm)

24. lysoPC acyltransferase (1-18:1, 2-18:1), mitochondrial membrane
   1-acylglycerophosphocholine (18:1) + oleoyl-CoA → phosphatidylcholine (1-18:1, 2-18:1) + CoA  (cytoplasm)

25. MLCL (2-18:1, 3-16:0, 4-18:1):PC (1-16:0, 2-18:1) acyltransferase, mitochondrial membrane
   monolysocardiolipin (2-18:1, 3-16:0, 4-18:1) + phosphatidylcholine (1-16:0, 2-18:1) ⇌ 1-acylglycerophosphocholine (16:0) + cardiolipin (1-18:1, 2-18:1, 3-16:0, 4-18:1)  (cytoplasm)
   Genes: TAZ1

26. MLCL (1-18:1, 2-16:1, 4-16:1):PC (1-16:0, 2-18:1) acyltransferase, mitochondrial membrane
   monolysocardiolipin (1-18:1, 2-16:1, 4-16:1) + phosphatidylcholine (1-16:0, 2-18:1) ⇌ cardiolipin (1-18:1, 2-16:1, 3-18:1, 4-16:1) + 1-acylglycerophosphocholine (16:0)  (cytoplasm)
   Genes: TAZ1

27. MLCL (1-18:1, 2-16:1, 4-16:1):PC (1-16:1, 2-18:1) acyltransferase, mitochondrial membrane
   monolysocardiolipin (1-18:1, 2-16:1, 4-16:1) + phosphatidylcholine (1-16:1, 2-18:1) ⇌ cardiolipin (1-18:1, 2-16:1, 3-18:1, 4-16:1) + 1-acylglycerophosphocholine (16:1)  (cytoplasm)
   Genes: TAZ1

28. MLCL (2-16:1, 3-16:1, 4-16:1):PC (1-16:1, 2-16:1) acyltransferase, mitochondrial membrane
   monolysocardiolipin (2-16:1, 3-16:1, 4-16:1) + phosphatidylcholine (1-16:1, 2-16:1) ⇌ cardiolipin (1-16:1, 2-16:1, 3-16:1, 4-16:1) + 1-acylglycerophosphocholine (16:1)  (cytoplasm)
   Genes: TAZ1

29. MLCL (1-18:0, 2-16:1, 4-16:1):PC (1-16:1, 2-16:1) acyltransferase, mitochondrial membrane
   monolysocardiolipin (1-18:0, 2-16:1, 4-16:1) + phosphatidylcholine (1-16:1, 2-16:1) ⇌ cardiolipin (1-18:0, 2-16:1, 3-16:1, 4-16:1) + 1-acylglycerophosphocholine (16:1)  (cytoplasm)
   Genes: TAZ1

30. lysoPC acyltransferase (1-16:1, 2-16:1), mitochondrial membrane
   1-acylglycerophosphocholine (16:1) + palmitoleoyl-CoA(4-) → phosphatidylcholine (1-16:1, 2-16:1) + CoA  (cytoplasm)

31. lysoPC acyltransferase (1-16:1, 2-18:1), mitochondrial membrane
   1-acylglycerophosphocholine (16:1) + oleoyl-CoA → phosphatidylcholine (1-16:1, 2-18:1) + CoA  (cytoplasm)

32. MLCL (1-16:0, 2-18:1, 4-16:1):PC (1-16:0, 2-18:1) acyltransferase, mitochondrial membrane
   monolysocardiolipin (1-16:0, 2-18:1, 4-16:1) + phosphatidylcholine (1-16:0, 2-18:1) ⇌ cardiolipin (1-16:0, 2-18:1, 3-18:1, 4-16:1) + 1-acylglycerophosphocholine (16:0)  (cytoplasm)
   Genes: TAZ1

33. CL (1-16:0, 2-18:1, 3-18:1, 4-16:1) phospholipase (1-position), mitochondrial membrane
   H2O + cardiolipin (1-16:0, 2-18:1, 3-18:1, 4-16:1) → H+ + palmitate + monolysocardiolipin (2-18:1, 3-18:1, 4-16:1)  (cytoplasm)
   Genes: CLD1

34. lysoPC acyltransferase (1-16:0, 2-16:1), mitochondrial membrane
   1-acylglycerophosphocholine (16:0) + palmitoleoyl-CoA(4-) → phosphatidylcholine (1-16:0, 2-16:1) + CoA  (cytoplasm)

35. lysoPC acyltransferase (1-16:0, 2-18:1), mitochondrial membrane
   1-acylglycerophosphocholine (16:0) + oleoyl-CoA → phosphatidylcholine (1-16:0, 2-18:1) + CoA  (cytoplasm)

36. CDP-diacylglycerol synthase (1-16:1, 2-18:1), mitochondrial membrane
   CTP + H+ + phosphatidate (1-16:1, 2-18:1) ⇌ diphosphate + CDP-diacylglycerol (1-16:1, 2-18:1)  (cytoplasm)
   Genes: CDS1

37. PS synthase (1-16:1, 2-18:1), ER membrane
   CDP-diacylglycerol (1-16:1, 2-18:1) + L-serine → 2 H+ + CMP + phosphatidyl-L-serine (1-16:1, 2-18:1)  (cytoplasm)
   Genes: CHO1
   Note: model.S(1281,1143) curated (PR #222)

38. PS synthase (1-18:0, 2-18:1), ER membrane
   CDP-diacylglycerol (1-18:0, 2-18:1) + L-serine → 2 H+ + CMP + phosphatidyl-L-serine (1-18:0, 2-18:1)  (cytoplasm)
   Genes: CHO1
   Note: model.S(1281,1144) curated (PR #222)

39. PS decarboxylase (1-16:0, 2-16:1), Golgi membrane
   phosphatidyl-L-serine (1-16:0, 2-16:1) → CO2 + phosphatidylethanolamine (1-16:0, 2-16:1)  (cytoplasm)
   Genes: PSD2
   Note: model.S(1640,1164) curated (PR #222)

40. PS decarboxylase (1-16:1, 2-16:1), Golgi membrane
   phosphatidyl-L-serine (1-16:1, 2-16:1) → CO2 + phosphatidylethanolamine (1-16:1, 2-16:1)  (cytoplasm)
   Genes: PSD2
   Note: model.S(1640,1165) curated (PR #222)

41. PS decarboxylase (1-18:0, 2-16:1), Golgi membrane
   phosphatidyl-L-serine (1-18:0, 2-16:1) → CO2 + phosphatidylethanolamine (1-18:0, 2-16:1)  (cytoplasm)
   Genes: PSD2
   Note: model.S(1640,1166) curated (PR #222)

42. PS decarboxylase (1-18:1, 2-16:1), Golgi membrane
   phosphatidyl-L-serine (1-18:1, 2-16:1) → CO2 + phosphatidylethanolamine (1-18:1, 2-16:1)  (cytoplasm)
   Genes: PSD2
   Note: model.S(1640,1167) curated (PR #222)

43. PS decarboxylase (1-16:0, 2-18:1), Golgi membrane
   phosphatidyl-L-serine (1-16:0, 2-18:1) → CO2 + phosphatidylethanolamine (1-16:0, 2-18:1)  (cytoplasm)
   Genes: PSD2
   Note: model.S(1640,1168) curated (PR #222)

44. PS decarboxylase (1-16:1, 2-18:1), Golgi membrane
   phosphatidyl-L-serine (1-16:1, 2-18:1) → CO2 + phosphatidylethanolamine (1-16:1, 2-18:1)  (cytoplasm)
   Genes: PSD2
   Note: model.S(1640,1169) curated (PR #222)

45. PS decarboxylase (1-18:0, 2-18:1), Golgi membrane
   phosphatidyl-L-serine (1-18:0, 2-18:1) → CO2 + phosphatidylethanolamine (1-18:0, 2-18:1)  (cytoplasm)
   Genes: PSD2
   Note: model.S(1640,1170) curated (PR #222)

46. PS decarboxylase (1-18:1, 2-18:1), Golgi membrane
   phosphatidyl-L-serine (1-18:1, 2-18:1) → CO2 + phosphatidylethanolamine (1-18:1, 2-18:1)  (cytoplasm)
   Genes: PSD2
   Note: model.S(1640,1171) curated (PR #222)

47. PS decarboxylase (1-16:0, 2-16:1), vacuolar membrane
   phosphatidyl-L-serine (1-16:0, 2-16:1) → CO2 + phosphatidylethanolamine (1-16:0, 2-16:1)  (cytoplasm)
   Genes: PSD2
   Note: model.S(1658,1172) curated (PR #222)

48. PS decarboxylase (1-16:1, 2-16:1), vacuolar membrane
   phosphatidyl-L-serine (1-16:1, 2-16:1) → CO2 + phosphatidylethanolamine (1-16:1, 2-16:1)  (cytoplasm)
   Genes: PSD2
   Note: model.S(1658,1173) curated (PR #222)

49. PS decarboxylase (1-18:0, 2-16:1), vacuolar membrane
   phosphatidyl-L-serine (1-18:0, 2-16:1) → CO2 + phosphatidylethanolamine (1-18:0, 2-16:1)  (cytoplasm)
   Genes: PSD2
   Note: model.S(1658,1174) curated (PR #222)

50. PS decarboxylase (1-18:1, 2-16:1), vacuolar membrane
   phosphatidyl-L-serine (1-18:1, 2-16:1) → CO2 + phosphatidylethanolamine (1-18:1, 2-16:1)  (cytoplasm)
   Genes: PSD2
   Note: model.S(1658,1175) curated (PR #222)

51. PS decarboxylase (1-16:0, 2-18:1), vacuolar membrane
   phosphatidyl-L-serine (1-16:0, 2-18:1) → CO2 + phosphatidylethanolamine (1-16:0, 2-18:1)  (cytoplasm)
   Genes: PSD2
   Note: model.S(1658,1176) curated (PR #222)

52. PS decarboxylase (1-16:1, 2-18:1), vacuolar membrane
   phosphatidyl-L-serine (1-16:1, 2-18:1) → CO2 + phosphatidylethanolamine (1-16:1, 2-18:1)  (cytoplasm)
   Genes: PSD2
   Note: model.S(1658,1177) curated (PR #222)

53. PS decarboxylase (1-18:0, 2-18:1), vacuolar membrane
   phosphatidyl-L-serine (1-18:0, 2-18:1) → CO2 + phosphatidylethanolamine (1-18:0, 2-18:1)  (cytoplasm)
   Genes: PSD2
   Note: model.S(1658,1178) curated (PR #222)

54. PS decarboxylase (1-18:1, 2-18:1), vacuolar membrane
   phosphatidyl-L-serine (1-18:1, 2-18:1) → CO2 + phosphatidylethanolamine (1-18:1, 2-18:1)  (cytoplasm)
   Genes: PSD2
   Note: model.S(1658,1179) curated (PR #222)

55. PE methyltransferase (1-16:0, 2-16:1), ER membrane
   phosphatidylethanolamine (1-16:0, 2-16:1) + S-adenosyl-L-methionine → H+ + S-adenosyl-L-homocysteine + phosphatidyl-N-methylethanolamine (1-16:0, 2-16:1)  (cytoplasm)
   Genes: CHO2 or OPI3

56. phosphatidyl-N-methylethanolamine methyltransferase (1-16:0, 2-16:1), ER membrane
   S-adenosyl-L-methionine + phosphatidyl-N-methylethanolamine (1-16:0, 2-16:1) → H+ + S-adenosyl-L-homocysteine + phosphatidyl-N,N-dimethylethanolamine (1-16:0, 2-16:1)  (cytoplasm)
   Genes: OPI3

57. phosphatidyl-N,N-dimethylethanolamine methyltransferase (1-16:0, 2-16:1), ER membrane
   S-adenosyl-L-methionine + phosphatidyl-N,N-dimethylethanolamine (1-16:0, 2-16:1) → H+ + S-adenosyl-L-homocysteine + phosphatidylcholine (1-16:0, 2-16:1)  (cytoplasm)
   Genes: OPI3

58. PE methyltransferase (1-16:1, 2-16:1), ER membrane
   S-adenosyl-L-methionine + phosphatidylethanolamine (1-16:1, 2-16:1) → H+ + S-adenosyl-L-homocysteine + phosphatidyl-N-methylethanolamine (1-16:1, 2-16:1)  (cytoplasm)
   Genes: CHO2 or OPI3

59. phosphatidyl-N-methylethanolamine methyltransferase (1-16:1, 2-16:1), ER membrane
   S-adenosyl-L-methionine + phosphatidyl-N-methylethanolamine (1-16:1, 2-16:1) → H+ + S-adenosyl-L-homocysteine + phosphatidyl-N,N-dimethylethanolamine (1-16:1, 2-16:1)  (cytoplasm)
   Genes: OPI3

60. phosphatidyl-N,N-dimethylethanolamine methyltransferase (1-16:1, 2-16:1), ER membrane
   S-adenosyl-L-methionine + phosphatidyl-N,N-dimethylethanolamine (1-16:1, 2-16:1) → H+ + S-adenosyl-L-homocysteine + phosphatidylcholine (1-16:1, 2-16:1)  (cytoplasm)
   Genes: OPI3

61. PE methyltransferase (1-18:0, 2-16:1), ER membrane
   S-adenosyl-L-methionine + phosphatidylethanolamine (1-18:0, 2-16:1) → H+ + S-adenosyl-L-homocysteine + phosphatidyl-N-methylethanolamine (1-18:0, 2-16:1)  (cytoplasm)
   Genes: CHO2 or OPI3

62. phosphatidyl-N-methylethanolamine methyltransferase (1-18:0, 2-16:1), ER membrane
   S-adenosyl-L-methionine + phosphatidyl-N-methylethanolamine (1-18:0, 2-16:1) → H+ + S-adenosyl-L-homocysteine + phosphatidyl-N,N-dimethylethanolamine (1-18:0, 2-16:1)  (cytoplasm)
   Genes: OPI3

63. phosphatidyl-N,N-dimethylethanolamine methyltransferase (1-18:0, 2-16:1), ER membrane
   S-adenosyl-L-methionine + phosphatidyl-N,N-dimethylethanolamine (1-18:0, 2-16:1) → H+ + S-adenosyl-L-homocysteine + phosphatidylcholine (1-18:0, 2-16:1)  (cytoplasm)
   Genes: OPI3

64. PE methyltransferase (1-18:1, 2-16:1), ER membrane
   S-adenosyl-L-methionine + phosphatidylethanolamine (1-18:1, 2-16:1) → H+ + S-adenosyl-L-homocysteine + phosphatidyl-N-methylethanolamine (1-18:1, 2-16:1)  (cytoplasm)
   Genes: CHO2 or OPI3

65. phosphatidyl-N-methylethanolamine methyltransferase (1-18:1, 2-16:1), ER membrane
   S-adenosyl-L-methionine + phosphatidyl-N-methylethanolamine (1-18:1, 2-16:1) → H+ + S-adenosyl-L-homocysteine + phosphatidyl-N,N-dimethylethanolamine (1-18:1, 2-16:1)  (cytoplasm)
   Genes: OPI3

66. phosphatidyl-N,N-dimethylethanolamine methyltransferase (1-18:1, 2-16:1), ER membrane
   S-adenosyl-L-methionine + phosphatidyl-N,N-dimethylethanolamine (1-18:1, 2-16:1) → H+ + S-adenosyl-L-homocysteine + phosphatidylcholine (1-18:1, 2-16:1)  (cytoplasm)
   Genes: OPI3

67. PE methyltransferase (1-16:0, 2-18:1), ER membrane
   S-adenosyl-L-methionine + phosphatidylethanolamine (1-16:0, 2-18:1) → H+ + S-adenosyl-L-homocysteine + phosphatidyl-N-methylethanolamine (1-16:0, 2-18:1)  (cytoplasm)
   Genes: CHO2 or OPI3

68. phosphatidyl-N-methylethanolamine methyltransferase (1-16:0, 2-18:1), ER membrane
   S-adenosyl-L-methionine + phosphatidyl-N-methylethanolamine (1-16:0, 2-18:1) → H+ + S-adenosyl-L-homocysteine + phosphatidyl-N,N-dimethylethanolamine (1-16:0, 2-18:1)  (cytoplasm)
   Genes: OPI3

69. phosphatidyl-N,N-dimethylethanolamine methyltransferase (1-16:0, 2-18:1), ER membrane
   S-adenosyl-L-methionine + phosphatidyl-N,N-dimethylethanolamine (1-16:0, 2-18:1) → H+ + S-adenosyl-L-homocysteine + phosphatidylcholine (1-16:0, 2-18:1)  (cytoplasm)
   Genes: OPI3

70. PE methyltransferase (1-16:1, 2-18:1), ER membrane
   S-adenosyl-L-methionine + phosphatidylethanolamine (1-16:1, 2-18:1) → H+ + S-adenosyl-L-homocysteine + phosphatidyl-N-methylethanolamine (1-16:1, 2-18:1)  (cytoplasm)
   Genes: CHO2 or OPI3

71. phosphatidyl-N-methylethanolamine methyltransferase (1-16:1, 2-18:1), ER membrane
   S-adenosyl-L-methionine + phosphatidyl-N-methylethanolamine (1-16:1, 2-18:1) → H+ + S-adenosyl-L-homocysteine + phosphatidyl-N,N-dimethylethanolamine (1-16:1, 2-18:1)  (cytoplasm)
   Genes: OPI3

72. phosphatidyl-N,N-dimethylethanolamine methyltransferase (1-16:1, 2-18:1), ER membrane
   S-adenosyl-L-methionine + phosphatidyl-N,N-dimethylethanolamine (1-16:1, 2-18:1) → H+ + S-adenosyl-L-homocysteine + phosphatidylcholine (1-16:1, 2-18:1)  (cytoplasm)
   Genes: OPI3

73. PE methyltransferase (1-18:0, 2-18:1), ER membrane
   S-adenosyl-L-methionine + phosphatidylethanolamine (1-18:0, 2-18:1) → H+ + S-adenosyl-L-homocysteine + phosphatidyl-N-methylethanolamine (1-18:0, 2-18:1)  (cytoplasm)
   Genes: CHO2 or OPI3

74. phosphatidyl-N-methylethanolamine methyltransferase (1-18:0, 2-18:1), ER membrane
   S-adenosyl-L-methionine + phosphatidyl-N-methylethanolamine (1-18:0, 2-18:1) → H+ + S-adenosyl-L-homocysteine + phosphatidyl-N,N-dimethylethanolamine (1-18:0, 2-18:1)  (cytoplasm)
   Genes: OPI3

75. phosphatidyl-N,N-dimethylethanolamine methyltransferase (1-18:0, 2-18:1), ER membrane
   S-adenosyl-L-methionine + phosphatidyl-N,N-dimethylethanolamine (1-18:0, 2-18:1) → H+ + S-adenosyl-L-homocysteine + phosphatidylcholine (1-18:0, 2-18:1)  (cytoplasm)
   Genes: OPI3

76. ethanolaminephosphotransferase (1-18:1, 2-18:1), ER membrane
   diglyceride (1-18:1, 2-18:1) + CDP-ethanolamine → H+ + CMP + phosphatidylethanolamine (1-18:1, 2-18:1)  (cytoplasm)
   Genes: EPT1

77. PE methyltransferase (1-18:1, 2-18:1), ER membrane
   S-adenosyl-L-methionine + phosphatidylethanolamine (1-18:1, 2-18:1) → H+ + S-adenosyl-L-homocysteine + phosphatidyl-N-methylethanolamine (1-18:1, 2-18:1)  (cytoplasm)
   Genes: CHO2 or OPI3

78. phosphatidyl-N-methylethanolamine methyltransferase (1-18:1, 2-18:1), ER membrane
   S-adenosyl-L-methionine + phosphatidyl-N-methylethanolamine (1-18:1, 2-18:1) → H+ + S-adenosyl-L-homocysteine + phosphatidyl-N,N-dimethylethanolamine (1-18:1, 2-18:1)  (cytoplasm)
   Genes: OPI3

79. phosphatidyl-N,N-dimethylethanolamine methyltransferase (1-18:1, 2-18:1), ER membrane
   S-adenosyl-L-methionine + phosphatidyl-N,N-dimethylethanolamine (1-18:1, 2-18:1) → H+ + S-adenosyl-L-homocysteine + phosphatidylcholine (1-18:1, 2-18:1)  (cytoplasm)
   Genes: OPI3

80. PGP phosphatase (1-16:0, 2-16:1), mitochondrial membrane
   3-(3-sn-phosphatidyl)-sn-glycerol 1-phosphate (1-16:0, 2-16:1) + H2O → 2 H+ + phosphatidylglycerol (1-16:0, 2-16:1) + phosphate  (cytoplasm)
   Genes: GEP4
   Note: model.S(1588,1234) curated (PR #222)

81. PG phospholipase C (1-16:0, 2-16:1), mitochondrial membrane
   H2O + phosphatidylglycerol (1-16:0, 2-16:1) → 2 H+ + glycerol 3-phosphate + diglyceride (1-16:0, 2-16:1)  (cytoplasm)
   Genes: PGC1
   Note: model.S(1588,1772) curated (PR #222)

82. phosphatidylglycerolphosphate synthase (1-18:0, 2-16:1), mitochondrial membrane
   CDP-diacylglycerol (1-18:0, 2-16:1) + glycerol 3-phosphate → CMP + 3-(3-sn-phosphatidyl)-sn-glycerol 1-phosphate (1-18:0, 2-16:1)  (cytoplasm)
   Genes: PGS1
   Note: model.S(1588,1230) curated (PR #222)

83. PGP phosphatase (1-18:0, 2-16:1), mitochondrial membrane
   3-(3-sn-phosphatidyl)-sn-glycerol 1-phosphate (1-18:0, 2-16:1) + H2O → 2 H+ + phosphate + phosphatidylglycerol (1-18:0, 2-16:1)  (cytoplasm)
   Genes: GEP4
   Note: model.S(1588,1236) curated (PR #222)

84. CL synthase (1-18:0, 2-16:1, 3-18:0, 4-16:1), mitochondrial membrane
   CDP-diacylglycerol (1-18:0, 2-16:1) + phosphatidylglycerol (1-18:0, 2-16:1) → 2 H+ + CMP + cardiolipin (1-18:0, 2-16:1, 3-18:0, 4-16:1)  (cytoplasm)
   Genes: CRD1
   Note: model.S(1588,1254) curated (PR #222)

85. CL (1-18:0, 2-16:1, 3-18:0, 4-16:1) phospholipase (1-position), mitochondrial membrane
   H2O + cardiolipin (1-18:0, 2-16:1, 3-18:0, 4-16:1) → H+ + monolysocardiolipin (2-16:1, 3-18:0, 4-16:1) + stearate  (cytoplasm)
   Genes: CLD1

86. CL synthase (1-18:1, 2-16:1, 3-18:0, 4-16:1), mitochondrial membrane
   CDP-diacylglycerol (1-18:1, 2-16:1) + phosphatidylglycerol (1-18:0, 2-16:1) → 2 H+ + CMP + cardiolipin (1-18:1, 2-16:1, 3-18:0, 4-16:1)  (cytoplasm)
   Genes: CRD1
   Note: model.S(1588,1260) curated (PR #222)

87. PGP phosphatase (1-16:1, 2-16:1), mitochondrial membrane
   3-(3-sn-phosphatidyl)-sn-glycerol 1-phosphate (1-16:1, 2-16:1) + H2O → 2 H+ + phosphate + phosphatidylglycerol (1-16:1, 2-16:1)  (cytoplasm)
   Genes: GEP4
   Note: model.S(1588,1235) curated (PR #222)

88. PGP phosphatase (1-18:1, 2-16:1), mitochondrial membrane
   3-(3-sn-phosphatidyl)-sn-glycerol 1-phosphate (1-18:1, 2-16:1) + H2O → 2 H+ + phosphate + phosphatidylglycerol (1-18:1, 2-16:1)  (cytoplasm)
   Genes: GEP4
   Note: model.S(1588,1237) curated (PR #222)

89. PGP phosphatase (1-16:0, 2-18:1), mitochondrial membrane
   3-(3-sn-phosphatidyl)-sn-glycerol 1-phosphate (1-16:0, 2-18:1) + H2O → 2 H+ + phosphate + phosphatidylglycerol (1-16:0, 2-18:1)  (cytoplasm)
   Genes: GEP4
   Note: model.S(1588,1238) curated (PR #222)

90. PGP phosphatase (1-16:1, 2-18:1), mitochondrial membrane
   3-(3-sn-phosphatidyl)-sn-glycerol 1-phosphate (1-16:1, 2-18:1) + H2O → 2 H+ + phosphate + phosphatidylglycerol (1-16:1, 2-18:1)  (cytoplasm)
   Genes: GEP4
   Note: model.S(1588,1239) curated (PR #222)

91. CL (1-16:0, 2-16:1, 3-18:0, 4-16:1) phospholipase (3-position), mitochondrial membrane
   H2O + cardiolipin (1-16:0, 2-16:1, 3-18:0, 4-16:1) → H+ + stearate + monolysocardiolipin (1-16:0, 2-16:1, 4-16:1)  (cytoplasm)
   Genes: CLD1

92. CL (1-18:1, 2-16:1, 3-16:0, 4-16:1) phospholipase (3-position), mitochondrial membrane
   H2O + cardiolipin (1-18:1, 2-16:1, 3-16:0, 4-16:1) → H+ + palmitate + monolysocardiolipin (1-18:1, 2-16:1, 4-16:1)  (cytoplasm)
   Genes: CLD1

93. CL (1-16:0, 2-18:1, 3-18:0, 4-16:1) phospholipase (3-position), mitochondrial membrane
   H2O + cardiolipin (1-16:0, 2-18:1, 3-18:0, 4-16:1) → H+ + stearate + monolysocardiolipin (1-16:0, 2-18:1, 4-16:1)  (cytoplasm)
   Genes: CLD1

94. lysoPC acyltransferase (1-18:0, 2-16:1), mitochondrial membrane
   1-acylglycerophosphocholine (18:0) + palmitoleoyl-CoA(4-) → phosphatidylcholine (1-18:0, 2-16:1) + CoA  (cytoplasm)

95. lysoPC acyltransferase (1-18:0, 2-18:1), mitochondrial membrane
   1-acylglycerophosphocholine (18:0) + oleoyl-CoA → phosphatidylcholine (1-18:0, 2-18:1) + CoA  (cytoplasm)

96. PC phospholipase B (1-16:0, 2-16:1), cell envelope
   phosphatidylcholine (1-16:0, 2-16:1) + H2O → H+ + 1-acylglycerophosphocholine (16:0) + palmitoleate  (cytoplasm)
   Genes: PLB1

97. LPC phospholipase B (16:0), cell envelope
   H2O + 1-acylglycerophosphocholine (16:0) → H+ + sn-glycero-3-phosphocholine + palmitate  (cytoplasm)
   Genes: PLB1

98. PC phospholipase B (1-16:1, 2-16:1), cell envelope
   H2O + phosphatidylcholine (1-16:1, 2-16:1) → H+ + palmitoleate + 1-acylglycerophosphocholine (16:1)  (cytoplasm)
   Genes: PLB1

99. LPC phospholipase B (16:1), cell envelope
   H2O + 1-acylglycerophosphocholine (16:1) → H+ + sn-glycero-3-phosphocholine + palmitoleate  (cytoplasm)
   Genes: PLB1

100. PC phospholipase B (1-18:0, 2-16:1), cell envelope
   H2O + phosphatidylcholine (1-18:0, 2-16:1) → H+ + palmitoleate + 1-acylglycerophosphocholine (18:0)  (cytoplasm)
   Genes: PLB1

101. LPC phospholipase B (18:0), cell envelope
   H2O + 1-acylglycerophosphocholine (18:0) → H+ + sn-glycero-3-phosphocholine + stearate  (cytoplasm)
   Genes: PLB1

102. PC phospholipase B (1-18:1, 2-16:1), cell envelope
   H2O + phosphatidylcholine (1-18:1, 2-16:1) → H+ + palmitoleate + 1-acylglycerophosphocholine (18:1)  (cytoplasm)
   Genes: PLB1

103. LPC phospholipase B (18:1), cell envelope
   H2O + 1-acylglycerophosphocholine (18:1) → H+ + sn-glycero-3-phosphocholine + oleate  (cytoplasm)
   Genes: PLB1

104. PC phospholipase B (1-16:0, 2-18:1), cell envelope
   H2O + phosphatidylcholine (1-16:0, 2-18:1) → H+ + 1-acylglycerophosphocholine (16:0) + oleate  (cytoplasm)
   Genes: PLB1

105. PC phospholipase B (1-16:1, 2-18:1), cell envelope
   H2O + phosphatidylcholine (1-16:1, 2-18:1) → H+ + 1-acylglycerophosphocholine (16:1) + oleate  (cytoplasm)
   Genes: PLB1

106. PC phospholipase B (1-18:0, 2-18:1), cell envelope
   H2O + phosphatidylcholine (1-18:0, 2-18:1) → H+ + 1-acylglycerophosphocholine (18:0) + oleate  (cytoplasm)
   Genes: PLB1

107. PC phospholipase B (1-18:1, 2-18:1), cell envelope
   H2O + phosphatidylcholine (1-18:1, 2-18:1) → H+ + 1-acylglycerophosphocholine (18:1) + oleate  (cytoplasm)
   Genes: PLB1

108. PE phospholipase B (1-16:0, 2-16:1), cell envelope
   H2O + phosphatidylethanolamine (1-16:0, 2-16:1) → H+ + palmitoleate + 1-acylglycerophosphoethanolamine (16:0)  (cytoplasm)
   Genes: PLB2 or PLB1

109. LPE phospholipase B (16:0), cell envelope
   H2O + 1-acylglycerophosphoethanolamine (16:0) → H+ + palmitate + sn-glycero-3-phosphoethanolamine  (cytoplasm)
   Genes: PLB2 or PLB1

110. PE phospholipase B (1-16:1, 2-16:1), cell envelope
   H2O + phosphatidylethanolamine (1-16:1, 2-16:1) → H+ + palmitoleate + 1-acylglycerophosphoethanolamine (16:1)  (cytoplasm)
   Genes: PLB2 or PLB1

111. LPE phospholipase B (16:1), cell envelope
   H2O + 1-acylglycerophosphoethanolamine (16:1) → H+ + palmitoleate + sn-glycero-3-phosphoethanolamine  (cytoplasm)
   Genes: PLB2 or PLB1

112. PE phospholipase B (1-18:0, 2-16:1), cell envelope
   H2O + phosphatidylethanolamine (1-18:0, 2-16:1) → H+ + palmitoleate + 1-acylglycerophosphoethanolamine (18:0)  (cytoplasm)
   Genes: PLB2 or PLB1

113. LPE phospholipase B (18:0), cell envelope
   H2O + 1-acylglycerophosphoethanolamine (18:0) → H+ + stearate + sn-glycero-3-phosphoethanolamine  (cytoplasm)
   Genes: PLB2 or PLB1

114. PE phospholipase B (1-18:1, 2-16:1), cell envelope
   H2O + phosphatidylethanolamine (1-18:1, 2-16:1) → H+ + palmitoleate + 1-acylglycerophosphoethanolamine (18:1)  (cytoplasm)
   Genes: PLB2 or PLB1

115. LPE phospholipase B (18:1), cell envelope
   H2O + 1-acylglycerophosphoethanolamine (18:1) → H+ + oleate + sn-glycero-3-phosphoethanolamine  (cytoplasm)
   Genes: PLB2 or PLB1

116. PE phospholipase B (1-16:0, 2-18:1), cell envelope
   H2O + phosphatidylethanolamine (1-16:0, 2-18:1) → H+ + oleate + 1-acylglycerophosphoethanolamine (16:0)  (cytoplasm)
   Genes: PLB2 or PLB1

117. PE phospholipase B (1-16:1, 2-18:1), cell envelope
   H2O + phosphatidylethanolamine (1-16:1, 2-18:1) → H+ + oleate + 1-acylglycerophosphoethanolamine (16:1)  (cytoplasm)
   Genes: PLB2 or PLB1

118. PE phospholipase B (1-18:0, 2-18:1), cell envelope
   H2O + phosphatidylethanolamine (1-18:0, 2-18:1) → H+ + oleate + 1-acylglycerophosphoethanolamine (18:0)  (cytoplasm)
   Genes: PLB2 or PLB1

119. PE phospholipase B (1-18:1, 2-18:1), cell envelope
   H2O + phosphatidylethanolamine (1-18:1, 2-18:1) → H+ + oleate + 1-acylglycerophosphoethanolamine (18:1)  (cytoplasm)
   Genes: PLB2 or PLB1

120. PI phospholipase B (1-18:1, 2-16:1), cell envelope
   1-phosphatidyl-1D-myo-inositol (1-18:1, 2-16:1) + H2O → H+ + palmitoleate + 1-acylglycerophosphoinositol (18:1)  (cytoplasm)
   Genes: PLB3

121. LPI phospholipase B (18:1), cell envelope
   H2O + 1-acylglycerophosphoinositol (18:1) → 2 H+ + oleate + 1-(sn-glycero-3-phospho)-1D-myo-inositol  (cytoplasm)
   Genes: PLB3
   Note: model.S(600,1755) curated (PR #222)

122. PC phospholipase D (1-18:1, 2-16:1), cell envelope
   H+ + H2O + phosphatidylcholine (1-18:1, 2-16:1) → choline + phosphatidate (1-18:1, 2-16:1)  (cytoplasm)
   Genes: SPO14
   Note: model.S(600,1781) curated (PR #222)

123. PC phospholipase D (1-16:0, 2-18:1), cell envelope
   H+ + H2O + phosphatidylcholine (1-16:0, 2-18:1) → choline + phosphatidate (1-16:0, 2-18:1)  (cytoplasm)
   Genes: SPO14
   Note: model.S(600,1782) curated (PR #222)

124. PC phospholipase D (1-18:0, 2-18:1), cell envelope
   H+ + H2O + phosphatidylcholine (1-18:0, 2-18:1) → choline + phosphatidate (1-18:0, 2-18:1)  (cytoplasm)
   Genes: SPO14
   Note: model.S(600,1784) curated (PR #222)

125. Putative esterase YMR210W (EC 3.1.1.-)
   H2O + 1-oleoyl-sn-glycerol → glycerol + H+ + oleate  (cytoplasm)
   Genes: MGL2
   Note: added after new annotation (PR #142)

Genes: PCT1, GUT2, GPD1, GPD2, CDS1, CHO1, PSD2, CHO2, OPI3, EPT1, PGS1, GEP4, CRD1, CLD1, TAZ1, PLB1, PLB2, PLB3, PGC1, SPO14, MGL2

Subsystem: Glycerophospholipid metabolism